Model Exported from COBRA Toolbox (hongzhonglu/Unified_Yeast_GEMs_Database): Folate Metabolism
Organism: Yarrowia lipolytica CLIB122
29 reactions and 16 genes.

1. 4 amino 4 deoxychorismate synthase (ADCS), EC 2.6.1.85
   chorismate + L_Glutamine -> L_Glutamate + 4 amino 4 deoxychorismate  (cytoplasm)
   Genes: COBRAProtein47

2. 4 aminobenzoate synthase (ADCL), EC 4.1.3.38
   4 amino 4 deoxychorismate -> H + 4_Aminobenzoate + Pyruvate  (cytoplasm)

3. TetrahydrofolateL glutamate gamma ligase ADP forming (THFGLUS), EC 6.3.2.17
   ATP + L_Glutamate + 5 6 7 8 Tetrahydrofolate <-> H + Phosphate + ADP + Tetrahydrofolyl Glu 2  (cytoplasm)
   Genes: COBRAProtein592 or COBRAProtein593

4. dihydrofolate synthase (DHFS), EC 6.3.2.12, 6.3.2.17
   ATP + L_Glutamate + Dihydropteroate -> H + Phosphate + ADP + 7 8 Dihydrofolate  (cytoplasm)

5. dihydrofolate reductase irreversible (DHFRi)
   H + Nicotinamide adenine dinucleotide phosphate reduced + 7 8 Dihydrofolate -> NADP+ + 5 6 7 8 Tetrahydrofolate  (cytoplasm)
   Genes: COBRAProtein180

6. formate tetrahydrofolate ligase (FTHFL)
   ATP + 5 6 7 8 Tetrahydrofolate + Formate -> Phosphate + ADP + 10_Formyltetrahydrofolate  (cytoplasm)
   Genes: COBRAProtein181 and COBRAProtein182

7. methenyltetrahydrofolate cyclohydrolase (MTHFC), EC 1.5.1.15, 3.5.4.9
   H2O + 5 10 Methenyltetrahydrofolate <-> H + 10_Formyltetrahydrofolate  (cytoplasm)
   Genes: COBRAProtein182 and COBRAProtein181

8. dihydrofolate reductase mitochondrial (DHFRim), EC 1.5.1.3
   H + Nicotinamide adenine dinucleotide phosphate reduced + 7 8 Dihydrofolate -> NADP+ + 5 6 7 8 Tetrahydrofolate  (mitochondrion)
   Genes: COBRAProtein180

9. formate tetrahydrofolate ligase mitochondrial (FTHFLm)
   ATP + 5 6 7 8 Tetrahydrofolate + Formate -> ADP + Phosphate + 10_Formyltetrahydrofolate  (mitochondrion)
   Genes: COBRAProtein181 and COBRAProtein182

10. Methionyl tRNA formyltransferase mitochondrial (FMETTRSm), EC 2.1.2.9
   10_Formyltetrahydrofolate + L Methionyl tRNA Met -> H + 5 6 7 8 Tetrahydrofolate + N Formylmethionyl tRNA  (mitochondrion)
   Genes: COBRAProtein288

11. methenyltetrahydrifikate cyclohydrolase mitochondrial (MTHFCm), EC 1.5.1.15, 3.5.4.9
   H2O + 5 10 Methenyltetrahydrofolate <-> H + 10_Formyltetrahydrofolate  (mitochondrion)
   Genes: COBRAProtein182 and COBRAProtein181

12. 5 formethyltetrahydrofolate cyclo ligase (FTHFCL), EC 6.3.3.2
   ATP + 5_Formyltetrahydrofolate -> Phosphate + ADP + 5 10 Methenyltetrahydrofolate  (cytoplasm)
   Genes: COBRAProtein290

13. methylenetetrahydrofolate dehydrogenase NADP (MTHFD), EC 1.5.1.5
   NADP+ + 5 10 Methylenetetrahydrofolate <-> Nicotinamide adenine dinucleotide phosphate reduced + 5 10 Methenyltetrahydrofolate  (cytoplasm)
   Genes: COBRAProtein182 and COBRAProtein181

14. aspartate oxidase (ASPOcm), EC 1.4.3.16
   L_Aspartate [cytoplasm] + FAD [mitochondrion] -> H [cytoplasm] + FADH2 [mitochondrion] + Iminoaspartate [cytoplasm]

15. quinolinate synthase (QULNS), EC 2.5.1.72
   Dihydroxyacetone_phosphate + Iminoaspartate -> 2 H2O + Phosphate + Quinolinate  (cytoplasm)

16. 5 10 methylenetetrahydrofolatereductase NADPH (MTHFR3), EC 1.5.1.20
   2 H + Nicotinamide adenine dinucleotide phosphate reduced + 5 10 Methylenetetrahydrofolate -> NADP+ + 5_Methyltetrahydrofolate  (cytoplasm)
   Genes: COBRAProtein636 or COBRAProtein635

17. dihydroneopterin aldolase (DHNPAm)
   Dihydroneopterin -> H + 2 Amino 4 hydroxy 6 hydroxymethyl 7 8 dihydropteridine + Glycolaldehyde  (mitochondrion)
   Genes: COBRAProtein219

18. dihydropteroate synthase mitochondrial (DHPSm)
   4_Aminobenzoate + 2 Amino 4 hydroxy 6 hydroxymethyl 7 8 dihydropteridine -> H2O + Dihydropteroate  (mitochondrion)
   Genes: COBRAProtein219

19. 2 amino 4 hydroxy 6 hydroxymethyldihydropteridine diphosphokinase mitochondrial (HPPKm)
   ATP + 2 Amino 4 hydroxy 6 hydroxymethyl 7 8 dihydropteridine -> H + AMP + 2 Amino 4 hydroxy 6 hydroxymethyl 7 8 dihydropteridine diphosphate  (mitochondrion)
   Genes: COBRAProtein219

20. dihydropteroate synthase mitochondrial (FOLD3m), EC 2.5.1.15
   4_Aminobenzoate + 2 Amino 4 hydroxy 6 hydroxymethyl 7 8 dihydropteridine diphosphate -> Diphosphate + Dihydropteroate  (mitochondrion)
   Genes: COBRAProtein219

21. 5 Formyltetrahydrofolate10 Formyltetrahydrofolate isomerase (FTHFI)
   H2O + ATP + 5_Formyltetrahydrofolate -> H + Phosphate + ADP + 10_Formyltetrahydrofolate  (cytoplasm)

22. GTP cyclohydrolase I (GTPCI), EC 3.5.4.16
   H2O + GTP -> H + 2 Amino 4 hydroxy 6 erythro 1 2 3 trihydroxypropyl dihydropteridine triphosphate + Formate  (cytoplasm)
   Genes: COBRAProtein638

23. alkaline phosphatase Dihydroneopterin (AKP1), EC 3.1.3.1
   3 H2O + 2 Amino 4 hydroxy 6 erythro 1 2 3 trihydroxypropyl dihydropteridine triphosphate -> 2 H + 3 Phosphate + Dihydroneopterin  (cytoplasm)
   Genes: COBRAProtein73

24. Dihydroneopterin triphosphate pyrophosphatase (DNTPPA), EC 3.6.1.67
   H2O + 2 Amino 4 hydroxy 6 erythro 1 2 3 trihydroxypropyl dihydropteridine triphosphate -> H + Diphosphate + Dihydroneopterin_monophosphate  (cytoplasm)

25. Dihydroneopterin monophosphate dephosphorylase (DNMPPA), EC 3.6.1, 3.6.1.-
   H2O + Dihydroneopterin_monophosphate -> Phosphate + Dihydroneopterin  (cytoplasm)
   Genes: COBRAProtein227

26. methylenetetrahydrofolate dehydrogenase NAD (MTHFD2), EC 1.5.1.15
   NAD+ + 5 10 Methylenetetrahydrofolate -> Nicotinamide adenine dinucleotide reduced + 5 10 Methenyltetrahydrofolate  (cytoplasm)
   Genes: COBRAProtein640

27. methylenetetrahydrofolate dehydrogenase NADP mitochondrial (MTHFDm), EC 1.5.1.5
   NADP+ + 5 10 Methylenetetrahydrofolate <-> Nicotinamide adenine dinucleotide phosphate reduced + 5 10 Methenyltetrahydrofolate  (mitochondrion)
   Genes: COBRAProtein182 and COBRAProtein181

28. tetrahydrofolate aminomethyltransferase mitochondrial (THFATm), EC 2.1.2.10
   H2O + 5 10 Methenyltetrahydrofolate -> H + 5_Formyltetrahydrofolate  (mitochondrion)
   Genes: COBRAProtein214

29. 5 formethyltetrahydrofolate cyclo ligase mitochondrial (FTHFCLm), EC 6.3.3.2
   ATP + 5_Formyltetrahydrofolate -> ADP + Phosphate + 5 10 Methenyltetrahydrofolate  (mitochondrion)

Genes: COBRAProtein47, COBRAProtein73, COBRAProtein180, COBRAProtein181, COBRAProtein182, COBRAProtein219, COBRAProtein227, COBRAProtein288, COBRAProtein290, COBRAProtein214, COBRAProtein592, COBRAProtein593, COBRAProtein636, COBRAProtein635, COBRAProtein638, COBRAProtein640